AGORA2 Acinetobacter baumannii IS 123: Cholesterol metabolism
Organism: Acinetobacter baumannii IS 123
3 reactions and 2 genes.

1. Dimethylallyltranstransferase (DMATT), EC 2.5.1.1
   Dimethylallyl diphosphate + Isopentenyl diphosphate => Geranyl diphosphate + Diphosphate  (cytosol)
   Genes: unknown genes and ACINIS123_RS12670 and unknown gene
   Rhea 22411; KEGG R01658; MetaNetX MNXR97512

2. Geranyltranstransferase (GRTT), EC 2.5.1.10
   Geranyl diphosphate + Isopentenyl diphosphate => Farnesyl diphosphate + Diphosphate  (cytosol)
   Genes: ACINIS123_RS12670 and unknown genes
   Rhea 19364; KEGG R02003; MetaNetX MNXR99634

3. Farnesyltranstransferase (Trans, Trans, Cis-Geranylgeranyl Diphosphate-Generating) (FT), EC 2.5.1.-
   Farnesyl diphosphate + Isopentenyl diphosphate => Diphosphate + trans,trans,cis-Geranylgeranyl diphosphate  (cytosol)
   Genes: ACINIS123_RS22000
   MetaNetX MNXR99666